AGORA2 Staphylococcus aureus subsp aureus MW2: NAD metabolism
Organism: Staphylococcus aureus subsp aureus MW2
10 reactions and 8 genes.

reaction | equation | compartment | EC | gene rule | PMID
NAD Kinase | ATP + NAD+ -> ADP + H+ + NADP+ | cytosol | 2.7.1.23 | MW_RS04775 | -
NAD kinase (dTTP) | dTTP + NAD+ -> dTDP + H+ + NADP+ | cytosol | 2.7.1.23 | MW_RS04775 | -
Purine-Nucleoside Phosphorylase | phosphate + N-Ribosylnicotinamide <-> H+ + Nicotinamide + alpha-D-Ribose 1-phosphate | cytosol | 2.4.2.-, 2.4.2.1 | MW_RS00580 or MW_RS11230 | -
nicotinamidase | H2O + Nicotinamide -> Nicotinate + Ammonium | cytosol | 3.5.1.19 | MW_RS10135 | -
NAPRTase | H+ + Nicotinate + 5-Phospho-alpha-D-ribose 1-diphosphate -> Nicotinate D-ribonucleotide + Diphosphate | cytosol | 2.4.2.11 | MW_RS10105 | -
Nicotinate-Nucleotide Adenylyltransferase | ATP + H+ + Nicotinate D-ribonucleotide -> Deamino-NAD+ + Diphosphate | cytosol | 2.7.7.1, 2.7.7.18 | 196620.5.1612_4.peg | -
NAD synthase (nh3) | ATP + Deamino-NAD+ + Ammonium -> AMP + H+ + NAD+ + Diphosphate | cytosol | 6.3.1.5, 6.3.5.1 | 196620.5.1928.peg | -
Nicotinate-nucleotide dimethylbenzimidazole phosphoribosyltransferase | 5,6-Dimethylbenzimidazole + Nicotinate D-ribonucleotide -> N1-(5-Phospho-alpha-D-ribosyl)-5,6-dimethylbenzimidazole + H+ + Nicotinate | cytosol | 2.4.2.21 | - | -
nucleotide phosphatase | H+ + Nicotinate + alpha-D-Ribose 1-phosphate <-> Nicotinate D-ribonucleoside + phosphate | cytosol | 2.4.2.1 | MW_RS11230 or MW_RS00580 | -
Nicotinate D-Ribonucleotide Phosphohydrolase | H2O + Nicotinate D-ribonucleotide -> Nicotinate D-ribonucleoside + phosphate | cytosol | 3.1.3.-, 3.1.3.5 | MW_RS00125 | -